One subsystem of AGORA2 Escherichia coli P0299917 9, a genome-scale metabolic model of Escherichia coli P0299917 9, version 2.01: 20 reactions and 22 genes.

1. Methyltransferase, EC 2.1.1.-
   5 Methyltetrahydropteroyltri L glutamate + S-Adenosyl-L-homocysteine + H+ ⇌ S-Adenosyl-L-methionine + Tetrahydropteroyltri L glutamate  (cytosol)
   Genes: ECP02999179_RS24280

2. S-adenosylhomocysteine nucleosidase reversible, EC 3.2.2.9
   S-Adenosyl-L-homocysteine + H2O ⇌ Adenine + S-Ribosyl-L-homocysteine  (cytosol)
   Genes: ECP02999179_RS03335 and ECP02999179_RS03335

3. S-ribosylhomocysteine cleavage enzyme, EC 4.4.1.21
   S-Ribosyl-L-homocysteine → 4,5-dihydroxy-2,3-pentanedione + L-homocysteine  (cytosol)
   Genes: ECP02999179_RS17650

4. Cystathionine Beta-Synthase, EC 4.2.1.22
   L-homocysteine + L-serine → L-cystathionine + H2O  (cytosol)
   Genes: 1116055.3.3206_5.peg or 1116055.3.3212_5.peg

5. cystathionine b-lyase, EC 4.4.1.8
   L-cystathionine + H2O → L-homocysteine + Ammonium + Pyruvate  (cytosol)
   Genes: 1116055.3.3869_18.peg

6. Methionine Synthase, EC 2.1.1.13
   5-Methyltetrahydrofolate + L-homocysteine → H+ + L-methionine + 5,6,7,8-Tetrahydrofolate  (cytosol)
   Genes: 1116055.3.5001.peg

7. Methionine Adenosyltransferase, EC 2.5.1.6
   ATP + H2O + L-methionine → S-Adenosyl-L-methionine + phosphate + Diphosphate  (cytosol)
   Genes: ECP02999179_RS19160

8. L-methionine-S-oxide reductase, reversible, EC 1.8.4.13, 1.8.4.14
   L-Methionine Sulfoxide + Reduced thioredoxin ⇌ H2O + L-methionine + Oxidized thioredoxin  (cytosol)
   Genes: ECP02999179_RS26465

9. cysteine synthase (Thiosulfate), EC 2.5.1.47
   O-Acetyl-L-serine + Reduced thioredoxin + thiosulfate(2-) ⇌ Acetate + L-cysteine + H+ + Sulfite + Oxidized thioredoxin  (cytosol)
   Genes: ECP02999179_RS16370

10. Cysteine Desulfhydrase, EC 4.4.1.1
   L-cysteine + H2O → Hydrogen sulfide + Ammonium + Pyruvate  (cytosol)
   Genes: ECP02999179_RS19665

11. cysteine synthase, EC 2.5.1.47
   O-Acetyl-L-serine + Hydrogen sulfide → Acetate + L-cysteine + H+  (cytosol)
   Genes: 1116055.3.3206_5.peg or 1116055.3.3212_5.peg

12. O-Acetyl-L-homoserine succinate-lyase (adding cysteine), EC 2.5.1.48
   O-Acetyl-L-homoserine + L-cysteine → Acetate + L-cystathionine + H+  (cytosol)
   Genes: 1116055.3.4930.peg

13. O-succinylhomoserine lyase reversible, EC 4.2.99.9
   L-cysteine + O-Succinyl-L-homoserine ⇌ L-cystathionine + H+ + Succinate  (cytosol)
   Genes: ECP02999179_RS25020

14. O-succinylhomoserine lyase (elimination), reversible, EC 4.2.99.9
   H2O + O-Succinyl-L-homoserine ⇌ 2-Oxobutanoate + H+ + Ammonium + Succinate  (cytosol)
   Genes: ECP02999179_RS25020

15. 5 methyltetrahydropteroyltriglutamate homocysteine S methyltransferase, EC 2.1.1.14
   5 Methyltetrahydropteroyltri L glutamate + L-homocysteine → L-methionine + Tetrahydropteroyltri L glutamate  (cytosol)
   Genes: 1116055.3.4786_18.peg

16. homoserine O-succinyltransferase, EC 2.3.1.46
   L-homoserine + Succinyl-CoA → CoA + O-Succinyl-L-homoserine  (cytosol)
   Genes: 1116055.3.4993.peg

17. RE3009C
   Phosphoadenosine phosphosulfate + Reduced thioredoxin → 2 H+ + adenosine 3,5-bismonophosphate(4-) + Sulfite + Oxidized thioredoxin  (cytosol)
   Genes: unknown gene and ECP02999179_RS18190

18. Serine acetyltransferase (EC 2.3.1.30)
   Acetyl-CoA + L-serine → O-Acetyl-L-serine + CoA  (cytosol)
   Genes: 1116055.3.4523_1.peg or 1116055.3.817_4.peg

19. 2-keto-4-methylthiobutyrate transamination, EC 2.6.1.5, 2.6.1.57
   2-keto-4-methylthiobutyrate + L-glutamate → 2-Oxoglutarate + L-methionine  (cytosol)
   Genes: ECP02999179_RS05750

20. L-Serine Ammonia-Lyase Ec:4.3.1.17
   L-serine → Ammonium + Pyruvate  (cytosol)
   Genes: (ECP02999179_RS20230 or ECP02999179_RS13330 or ECP02999179_RS18340) and (ECP02999179_RS18340 or ECP02999179_RS13330 or ECP02999179_RS20230)

Genes: ECP02999179_RS24280, ECP02999179_RS03335, ECP02999179_RS19665, 1116055.3.3206_5.peg, 1116055.3.3212_5.peg, ECP02999179_RS16370, 1116055.3.3869_18.peg, 1116055.3.4993.peg, ECP02999179_RS19160, 1116055.3.4930.peg, 1116055.3.5001.peg, ECP02999179_RS26465, 1116055.3.4786_18.peg, ECP02999179_RS18190, ECP02999179_RS17650, 1116055.3.4523_1.peg, 1116055.3.817_4.peg, ECP02999179_RS25020, ECP02999179_RS05750, ECP02999179_RS20230, ECP02999179_RS13330, ECP02999179_RS18340

Subsystem: Methionine and cysteine metabolism